Galactose metabolism in Rudanella lutea DSM 19387
Subsystem of AGORA 1.03 Rudanella lutea DSM 19387, a genome-scale metabolic model of Rudanella lutea DSM 19387. It holds 6 reactions and 13 genes.

- 2-Dehydro-3-deoxy-D-galactonate 6-phosphate ⇌ Glyceraldehyde 3-phosphate + pyruvate in the cytosol. 2-dehydro-3-deoxy-6-phosphogalactonate aldolase (EC 4.1.2.21, 4.1.2.55), encoded by g.29244.CDS.2631.
- D-Glucose 1-phosphate + H+ + UTP ⇌ Diphosphate + UDPglucose in the cytosol. UTP-Glucose-1-Phosphate Uridylyltransferase, encoded by g.29244.CDS.2976.
- UDPglucose ⇌ UDP-D-galactose(2-) in the cytosol. UDPglucose 4-Epimerase (EC 5.1.3.2), encoded by g.29244.CDS.1165 or g.29244.CDS.193 or g.29244.CDS.2515 or g.29244.CDS.5199 or g.29244.CDS.1765 or g.29244.CDS.4831.
- Galactitol 1-phosphate + NAD+ ⇌ H+ + NADH + D-Tagatose 6-phosphate in the cytosol. Galactitol-1-phosphate dehydrogenase (EC 1.1.1.251, 1.1.1.), encoded by g.29244.CDS.1633 or g.29244.CDS.1633.
- H2O + Lactose → D-Galactose + D-glucose in the cytosol. b-galactosidase (EC 3.2.1.108, 3.2.1.23), encoded by (g.29244.CDS.2769 or g.29244.CDS.1922 or g.29244.CDS.1005) or (g.29244.CDS.2769 or g.29244.CDS.1922 or g.29244.CDS.1005).
- ATP + D-Galactose → ADP + (2R,3R,4S,5R,6R)-3,4,5-trihydroxy-6-(hydroxymethyl)oxan-2-yl phosphate + H+ in the cytosol. Galactokinase, encoded by g.29244.CDS.838.

Genes: g.29244.CDS.2631, g.29244.CDS.838, g.29244.CDS.2976, g.29244.CDS.1633, g.29244.CDS.2769, g.29244.CDS.1922, g.29244.CDS.1005, g.29244.CDS.1165, g.29244.CDS.193, g.29244.CDS.2515, g.29244.CDS.5199, g.29244.CDS.1765, g.29244.CDS.4831